Lactobacillus rhamnosus L34 (Tjmoutinho/Lactobacillus): Glutathione metabolism
Organism: Lacticaseibacillus rhamnosus
5 reactions and 6 genes.
The model file names no subsystems; reactions are grouped by the subsystem or pathway that their identifiers have in BiGG, VMH, KEGG or MetaCyc, so a group may be only a fragment of its pathway.

1. L-cysteinylglycine dipeptidase, EC 3.4.11.1, 3.4.11.2, 3.4.11.23
   H2O + Cys-Gly <=> Glycine + L-Cysteine  (cytosol)
   Genes: 1390384_._3_._peg_._785 or (1390384_._3_._peg_._200 or 1390384_._3_._peg_._2512)

2. L-Glutamate:L-cysteine gamma-ligase (ADP-forming), EC 6.3.2.2
   ATP + L-Glutamate + L-Cysteine => ADP + Phosphate + H+ + gamma-Glutamylcysteine  (cytosol)
   Genes: 1390384_._3_._peg_._640

3. glutathione gamma-glutamylaminopeptidase, EC 2.3.2.2, 3.4.19.13
   L-Glutamate + Cys-Gly => H2O + GSH  (cytosol)

4. Glutathione:hydrogen-peroxide oxidoreductase, EC 1.11.1.9
   H2O2 + 2 GSH => 2 H2O + Oxidized glutathione  (cytosol)
   Genes: 1390384_._3_._peg_._989 or 1390384_._3_._peg_._989

5. Thiosulfate:thiol sulfurtransferase, EC 2.8.1.3
   2 GSH + H2S2O3 <=> H+ + Sulfite + Oxidized glutathione + H2S  (cytosol)
   Genes: 1390384_._3_._peg_._546

Genes: 1390384_._3_._peg_._640, 1390384_._3_._peg_._785, 1390384_._3_._peg_._200, 1390384_._3_._peg_._2512, 1390384_._3_._peg_._989, 1390384_._3_._peg_._546